Transport, Outer Membrane Porin in an organism or community that the file does not name
Subsystem of JX_bin_40_pep (JianfengLiu1/Biohydrogen_GEMs_iMeta), a genome-scale metabolic model of an organism or community that the file does not name. It holds 37 reactions.
The model file names no subsystems; reactions are grouped by the subsystem or pathway that their identifiers have in BiGG, VMH, KEGG or MetaCyc, so a group may be only a fragment of its pathway.

1. CO2 transport via diffusion (extracellular to periplasm) (CO2tex)
   CO2 [extracellular space] ⇌ CO2 [periplasm]
   Genes: none (spontaneous)

2. Hydrogen peroxide transport via diffusion (external) (H2O2tex)
   Hydrogen peroxide [extracellular space] ⇌ Hydrogen peroxide [periplasm]
   Genes: none (spontaneous)

3. H2O transport via diffusion (extracellular to periplasm) (H2Otex)
   H2O [extracellular space] ⇌ H2O [periplasm]
   Genes: none (spontaneous)

4. Methanol transport via diffusion (extracellular to periplasm) (MEOHtex)
   Methanol [extracellular space] ⇌ Methanol [periplasm]
   Genes: none (spontaneous)

5. Ammonia transport via diffusion (extracellular to periplasm) (NH4tex)
   Ammonium [extracellular space] ⇌ Ammonium [periplasm]
   Genes: none (spontaneous)

6. Oxygen transport via diffusion (extracellular to periplasm) (O2tex)
   O2 [extracellular space] ⇌ O2 [periplasm]
   Genes: none (spontaneous)

Boundary reactions, extracellular space, both ways: Meso-2,6-Diaminoheptanedioate; L-alanine-D-glutamate-meso-2,6-diaminoheptanedioate; L-alanine-D-glutamate-meso-2,6-diaminoheptanedioate-D-alanine; Adenine; N-Acetyl-D-glucosamine(anhydrous)N-Acetylmuramic acid; L-Arginine; Copper; Ethanol; Sn-Glycero-3-phosphoethanolamine; Glycerophosphoglycerol; D-Glucose; Glycine betaine; Hydrogen sulfide; L-Homoserine; Lactose; L-Leucine; Melibiose; Manganese; Nitrous oxide; NMN; Phenethylamine; (R)-Pantothenate; Putrescine; D-Ribose; Sulfite; Spermidine; Thiamin; L-Threonine; Urea; L-Valine; D-Xylose.